Gut microbiome atlas model msp_0436, a genome-scale metabolic model of Blautia obeum (metagenomic species pangenome msp_0436): subsystems with one or two reactions
The model file names no subsystems; reactions are grouped by the subsystem or pathway that their identifiers have in BiGG, VMH, KEGG or MetaCyc, so a group may be only a fragment of its pathway.

- H2O + PPi => 2 Phosphate + 2 H+ in the cytosol. Pyrophosphate phosphohydrolase (EC 3.6.1.1), no gene assigned.
Subsystem: (aminomethyl)phosphonate degradation

- Phosphate + Acetyl-CoA + H+ <=> CoA + Acetylphosphate in the cytosol. Acetyl-CoA:orthophosphate acetyltransferase (EC 2.3.1.8), no gene assigned.
- ADP + Acetylphosphate => ATP + Acetate + H+ in the cytosol. ATP:acetate phosphotransferase (EC 2.7.2.1, 2.7.2.15), no gene assigned.
Subsystem: Taurine and hypotaurine metabolism

- 2 O2- => O2 + H2O2 in the cytosol. Superoxide:superoxide oxidoreductase (EC 1.15.1.1), no gene assigned.
Subsystem: superoxide radicals degradation

- H2O + Glucose-1-phosphate => Phosphate + D-Glucose + H+ in the cytosol. D-Glucose-1-phosphate phosphohydrolase (EC 3.1.3.10), no gene assigned.
Subsystem: glucose and glucose-1-phosphate degradation

- L-Alanine <=> D-Alanine in the cytosol. L-Alanine racemase (EC 5.1.1.1), no gene assigned.
- ATP + 2 D-Alanine => ADP + Phosphate + H+ + Ala-Ala in the cytosol. D-AlanineD-Alanine ligase (ADP-forming) (EC 6.3.2.4), no gene assigned.
Subsystem: D-Alanine metabolism

- HMG-CoA <=> Acetyl-CoA + Acetoacetate in the cytosol. (S)-3-Hydroxy-3-methylglutaryl-CoA acetoacetate-lyase (EC 4.1.3.4), no gene assigned.
- Succinyl-CoA + Acetoacetate <=> Succinate + Acetoacetyl-CoA in the cytosol. Succinyl-CoA:3-oxo-acid CoA-transferase (EC 2.8.3.5), no gene assigned.
Subsystem: Synthesis and degradation of ketone bodies

- H2O + GTP => Formate + H+ + 7,8-Dihydroneopterin 3'-triphosphate in the cytosol. GTP 7,8-8,9-dihydrolase (EC 3.5.4.16), no gene assigned.
Subsystem: superpathway of chorismate metabolism

- MTTL + O-Acetyl-L-homoserine => Acetate + L-Methionine + H+ in the cytosol. O-Acetyl-L-homoserine acetate-lyase (adding methanethiol) (EC 2.5.1.49, 4.2.99.10), no gene assigned.
Subsystem: S-methyl-5-thio-alpha-D-ribose 1-phosphate degradation II

- D-Glucose + D-Fructose => Gluconolactone + Sorbitol in the cytosol. D-Glucose:D-fructose oxidoreductase (EC 1.1.99.28), no gene assigned.
Subsystem: sorbitol biosynthesis II

- ATP + CoA + H+ + Propionate => PPi + AMP + Propionyl-CoA in the cytosol. Propanoate:CoA ligase (AMP-forming) (EC 6.2.1.17, 6.2.1.1), no gene assigned.
Subsystem: beta-alanine biosynthesis II

- H2O + Palmitoyl-CoA => CoA + H+ + Palmitate in the cytosol. Palmitoyl-CoA hydrolase (EC 3.1.2.2, 3.1.2.22), no gene assigned.
Subsystem: Fatty acid elongation

- UDP-galactose + Undecaprenylphosphate <=> UMP + alpha-D-Galactosyl-diphosphoundecaprenol in the cytosol. UDP galactose:undecaprenyl-phosphate galactose phosphotransferase (EC 2.7.8.6), no gene assigned.
Subsystem: succinoglycan biosynthesis

- D-Arabinose <=> D-Ribulose in the cytosol. D-Arabinose ketol-isomerase (EC 5.3.1.3), no gene assigned.
Subsystem: D-arabinose degradation II

- ATP + Sedoheptulose7-phosphate => ADP + Sedoheptulose 1,7-bisphosphate in the cytosol. ATP:Sedoheptulose 7-phosphate 1-phosphotransferase (EC 2.7.1.11), no gene assigned.
Subsystem: sedoheptulose bisphosphate bypass

- NADH + H+ + Retinal => NAD + Retinol in the cytosol. Retinol:NAD+ oxidoreductase (EC 1.1.1.105, 1.1.1.1), no gene assigned.
Subsystem: Retinol metabolism

- Pyruvate + L-Aspartate4-semialdehyde => 2 H2O + H+ + Dihydrodipicolinate in the cytosol. L-Aspartate-4-semialdehyde hydro-lyase (adding pyruvate and (EC 4.2.1.52), no gene assigned.
Subsystem: L-lysine biosynthesis I

- H2O + (R)-Amygdalin => D-Glucose + (R)-Prunasin in the cytosol. amygdalin beta-glucosidase (EC 3.2.1.117), no gene assigned.
- H2O + (R)-Prunasin => D-Glucose + Mandelonitrile in the cytosol. (R)-Prunasin beta-D-glucohydrolase (EC 3.2.1.118), no gene assigned.
Subsystem: Cyanoamino acid metabolism

- 2-Oxoglutarate + dTDP-4-amino-4,6-dideoxy-D-glucose => L-Glutamate + dTDP-4-oxo-6-deoxy-D-glucose in the cytosol. dTDP-4-amino-4,6-dideoxy-D-glucose:2-oxoglutarate aminotransferase (EC 2.6.1.33), no gene assigned.
- NADPH + H+ + dTDP-3,4-dioxo-2,6-dideoxy-D-glucose <=> NADP + dTDP-4-oxo-2,6-dideoxy-D-glucose in the cytosol. dTDP-4-oxo-2,6-dideoxy-D-glucose:NADP+ 3-oxidoreductase (EC 1.1.1.-), no gene assigned.
Subsystem: Polyketide sugar unit biosynthesis

- H2O + Cephalosporin C => Acetate + H+ + Deacetylcephalosporin C in the cytosol. Cephalosporin-C acetylhdrolase (EC 3.1.1.41), no gene assigned.
- H2O + Penam => H+ + Penicilloic acid in the cytosol. Penicillin hydrolase (EC 3.5.2.6), no gene assigned.
Subsystem: Penicillin and cephalosporin biosynthesis

- NADH + H+ + D-Lactaldehyde => NAD + (R)-1,2-Propanediol in the cytosol. (R)-Propane-1,2-diol:NAD+ oxidoreductase (EC 1.1.1.77), no gene assigned.
Subsystem: methylglyoxal degradation VI

- O-Acetyl-L-serine + Selenide <=> Acetate + H+ + Selenocysteine in the cytosol. O3-Acetyl-L-serine acetate-lyase (adding hydrogen sulfide) (EC 2.5.1.47), no gene assigned.
Subsystem: superpathway of seleno-compound metabolism

- H2O + 2-Oxepanone => H+ + 6-Hydroxyhexanoate in the cytosol. epsilon-Caprolactone lactonohydrolase (EC 3.1.1.17), no gene assigned.
- NADPH + H+ + 6-Oxohexanoate => NADP + 6-Hydroxyhexanoate in the cytosol. 6-Hydroxyhexanoate:NADP+ oxidoreductase (EC 1.1.1.2), no gene assigned.
Subsystem: Caprolactam degradation

- H+ + 3-Phosphonopyruvate => CO2 + Phosphonoacetaldehyde in the cytosol. 3-phosphonopyruvate carboxy-lyase (EC 4.1.1.82), no gene assigned.
- Acetyl-CoA + Demethylphosphinothricin <=> CoA + N-Adpt in the cytosol. acetyl-CoA:demethylphosphinothricin N-acetyltransferase (EC 2.3.1.-, 2.3.1.183), no gene assigned.
Subsystem: Phosphonate and phosphinate metabolism

- H2O + NADP + 2,4-Diaminopentanoate <=> NADPH + NH3 + H+ + 2-Amino-4-oxopentanoate in the cytosol. D-threo-2,4-diaminopentanoate:NADP+ oxidoreductase(phosphorylating) (EC 1.2.1.12, 1.4.1.12), no gene assigned.
Subsystem: D-Arginine and D-ornithine metabolism

- 2-Oxoglutarate + dTDP-4-amino-4,6-dideoxy-D-galactose => L-Glutamate + dTDP-4-oxo-6-deoxy-D-glucose in the cytosol. dTDP-4-amino-4,6-dideoxy-D-galactose:2-oxoglutarate aminotransferase (EC 2.6.1.59, 2.6.1.33), no gene assigned.
- UDP-N-acetylglucosamine + Undecaprenylphosphate <=> UMP + Undecaprenyl diphospho N-acetyl-glucosamine in the cytosol. UDP-N-acetylglucosamine:undecaprenylphosphate N-acetylglucosamine -1-phosphate transferase (EC 2.7.8.33), no gene assigned.
Subsystem: enterobacterial common antigen biosynthesis

- H2O + 3-Ketolactose => beta-D-Glucose + 3-Keto-beta-D-galactose in the cytosol. 3-Ketolactose galactohydrolase (EC 3.2.1.23), no gene assigned.
Subsystem: lactose degradation II

- H2O + beta-D-Glucosyl-2-coumarinate => D-Glucose + 2-Coumarinate in the cytosol. beta-D-Glucosyl-2-coumarinate glucohydrolase (EC 3.2.1.21), no gene assigned.
- S-Adenosyl-L-methionine + 5-Hydroxyferuloyl-CoA <=> S-Adenosyl-homocysteine + H+ + Sinapoyl-CoA in the cytosol. S-adenosyl-L-methionine:caffeoyl-CoA 3-O-methyltransferase (EC 2.1.1.104), no gene assigned.
Subsystem: Phenylpropanoid biosynthesis

- NAD + Galactitol 1-phosphate <=> NADH + H+ + L-Tagatose 6-phosphate in the cytosol. galactitol-1-phosphate:NAD+ oxidoreductase (EC 1.1.1.251), no gene assigned.
Subsystem: galactitol degradation

- H2O + Chloroacetic acid <=> H+ + Cl- + Glycolate in the cytosol. Chloroacetic acid halidohydrolase (EC 3.8.1.2, 3.8.1.3), no gene assigned.
Subsystem: Chlorocyclohexane and chlorobenzene degradation

- Acetate + Lactoyl-CoA <=> Acetyl-CoA + L-Lactate in the cytosol. rxn03798 (EC 2.8.3.1), no gene assigned.
Subsystem: Styrene degradation

- UDP-N-acetyl-D-mannosamine + Undecaprenyl diphospho N-acetyl-glucosamine <=> UDP + N-Acetyl-beta-D-mannosaminyl-1,4-N-acetyl-D- glucosaminyldiphosphoundecaprenol in the cytosol. UDP-N-acetyl-D-mannosamine:N-acetyl-beta-D- (EC 2.4.1.187), no gene assigned.
Subsystem: poly(ribitol phosphate) wall teichoic acid biosynthesis I (B. subtilis)

- NADH + H+ + 2-Oxocyclohexane-1-carbonyl-CoA => NAD + 2-Hydroxycyclohexane-1-carboxyl-CoA in the cytosol. rxn03864 (EC 1.1.1.-), no gene assigned.
Subsystem: Benzoate degradation

- NADH + FMN + H+ => NAD + FMNH2 in the cytosol. FMNH2:NAD+ oxidoreductase (EC 1.5.1.29), no gene assigned.
- NADPH + FMN + H+ => NADP + FMNH2 in the cytosol. FMNH2:NADP+ oxidoreductase (EC 1.5.1.29), no gene assigned.
Subsystem: Butirosin and neomycin biosynthesis

- H2O + NAD + Perillaldehyde => NADH + 2 H+ + Perillic acid in the cytosol. Aldehyde:NAD+ oxidoreductase (EC 1.2.1.3), no gene assigned.
Subsystem: Limonene and pinene degradation

- ribose-5-phosphate + Aminofructose 6-phosphate => Sedoheptulose7-phosphate + Iminoerythrose 4-phosphate in the cytosol. sedoheptulose-7-phosphate:D-glyceraldehyde-3-phosphate (EC 2.2.1.1), no gene assigned.
Subsystem: Biosynthesis of ansamycins

- NADH + H+ + 1-Naphthaldehyde => NAD + 1-Naphthalenemethanol in the cytosol. alcohol:NAD+ oxidoreductase (EC 1.1.1.1), no gene assigned.
- NADH + H+ + 2-Naphthaldehyde => NAD + (2-Naphthyl)methanol in the cytosol. alcohol:NAD+ oxidoreductase (EC 1.1.1.1), no gene assigned.
Subsystem: Naphthalene degradation

- NADP + S-(Hydroxymethyl)glutathione => NADPH + H+ + S-Formylglutathione in the cytosol. S-(hydroxymethyl)glutathione:NADP+ oxidoreductase (EC 1.1.1.284), no gene assigned.
Subsystem: formaldehyde oxidation II (glutathione-dependent)

- S-Adenosyl-homocysteine + H+ + Precorrin 2 => S-Adenosyl-L-methionine + Precorrin 1 in the cytosol. S-adenosyl-L-methionine:precorrin-1 C-methyltransferase (EC 2.1.1.107), no gene assigned.
- S-Adenosyl-homocysteine + H+ + Precorrin 1 => S-Adenosyl-L-methionine + UroporphyrinogenIII in the cytosol. S-adenosyl-L-methionine:uroporphyrinogen-III C-methyltransferase (EC 2.1.1.107), no gene assigned.
Subsystem: adenosylcobalamin biosynthesis II (aerobic)

- ATP + CoA + H+ + Myristic acid => PPi + AMP + Myristoyl-CoA in the cytosol. fatty-acid--CoA ligase (tetradecanoate) (EC 6.2.1.3), no gene assigned.
Subsystem: long-chain fatty acid activation

- NADH + H+ + RCHO => NAD + 1-Alcohol in the cytosol. primary_alcohol:NAD+ oxidoreductase (EC 1.1.1.1, 1.1.1.71), no gene assigned.
- NAD + Reduced rubredoxin <=> NADH + H+ + Oxidized rubredoxin in the cytosol. Rubredoxin:NAD+ oxidoreductase (EC 1.18.1.1, 1.18.1.4), no gene assigned.
Subsystem: Fatty Acid Degradation

- NAD + H2 => NADH + H+ in the cytosol. Hydrogen:NAD+ oxidoreductase (EC 1.12.1.2), no gene assigned.
Subsystem: hydrogen oxidation II (aerobic, NAD)

- GDP-mannose + Dolichyl phosphate <=> GDP + Dolichyl phosphate D-mannose in the cytosol. GDPmannose:dolichyl-phosphate O-beta-D-mannosyltransferase (EC 2.4.1.83), no gene assigned.
Subsystem: N-Glycan biosynthesis

- S-Ribosylhomocysteine => Homocysteine + 4-5-dihydroxy-2-3-pentanedione in the cytosol. S-(5-deoxy-D-ribos-5-yl)-L-homocysteine homocysteine-lyase (EC 4.4.1.21), no gene assigned.
Subsystem: S-adenosyl-L-methionine cycle I

- Acyl-CoA + 1-Alkyl-sn-glycero-3-phosphate => CoA + 2-Acyl-1-alkyl-sn-glycero-3-phosphate in the cytosol. Acetyl-CoA:1-alkyl-sn-glycero-3-phosphate 2-O-acetyltransferase (EC 2.3.1.51), no gene assigned.
Subsystem: Ether lipid metabolism

- H2O + GM2 => N-Acetyl-D-chondrosamine + GM3 in the cytosol. N-Acetyl-D-galactosaminyl-(N-acetylneuraminyl)-D-galactosyl-D- (EC 3.2.1.52), no gene assigned.
Subsystem: Glycosphingolipid biosynthesis - ganglio series

- NADP + H2 => NADPH + H+ in the cytosol. hydrogen:NADP+ oxidoreductase (EC 1.12.1.2), no gene assigned.
Subsystem: hydrogen oxidation III (anaerobic, NADP)

- 2 ATP + NH3 + H2CO3 => 2 ADP + Phosphate + H+ + Carbamoylphosphate in the cytosol. rxn07456 (EC 6.3.5.5), no gene assigned.
Subsystem: UREA CYCLE

- NADH + H+ + (2E)-Hexadecenoyl-[acp] => NAD + Palmitoyl-ACP in the cytosol. enoyl-[acyl-carrier-protein] reductase (NADH) (n-C16:0) (EC 1.3.1.9), no gene assigned.
- H2O + Palmitoyl-ACP => H+ + Palmitate + ACP in the cytosol. fatty-acyl-ACP hydrolase (EC 3.1.2.14), no gene assigned.
Subsystem: superpathway of fatty acid biosynthesis II (plant)

- NADPH + H+ + 2-Aceto-2-hydroxybutanoate => NADP + 2,3-Dihydroxy-3-methylvalerate in the cytosol. ketol-acid reductoisomerase (2-Acetolactate) (EC 1.1.1.86), no gene assigned.
Subsystem: superpathway of branched chain amino acid biosynthesis

- Glycerol-3-phosphate + strcoa => CoA + 1-octadecanoyl-sn-glycerol 3-phosphate in the cytosol. stearoyl-glycerol-3-phosphate O-acyltransferase (EC 2.3.1.15), no gene assigned.
Subsystem: superpathway of phospholipid biosynthesis I (bacteria)

- GSH + R-CN <=> H+ + HCN + R-S-Glutathione in the cytosol. Glutathione S-transferase (EC 2.5.1.18), no gene assigned.
Subsystem: Fluorobenzoate degradation

- H2O + O2 + S-Sulfanylglutathione => GSH + Sulfite in the cytosol. S-sulfanylglutathione:oxygen oxidoreductase (EC 1.13.11.18), no gene assigned.
Subsystem: sulfide oxidation III (persulfide dioxygenase)

- NADP + L-Sorbosonate <=> NADPH + H+ + 2,5-diketo-D-gluconate in the cytosol. 2-dehydro-L-idonate:NADP+ 5-oxidoreductase (EC 1.1.1.274), no gene assigned.
Subsystem: ketogluconate metabolism

- ADP [cytosol] + Phosphate [cytosol] + 4 H+ [extracellularC] => H2O [cytosol] + ATP [cytosol] + 3 H+ [cytosol]. ATP synthase (four protons for one ATP) (periplasm) (EC 3.6.3.14, 7.1.2.2), no gene assigned.
Subsystem: ATP biosynthesis

- ADP + Phosphate + Isovaleryl-CoA => ATP + CoA + Isovaleric acid in the cytosol. 4-Methyl-2-oxopentanoate:NAD+ oxidoreductase (EC 1.2.1.25), no gene assigned.
Subsystem: L-leucine degradation I